One subsystem of C_scindens_ATCC35704 (cumbof/muODE), a genome-scale metabolic model of an organism or community that the file does not name: 9 reactions and 4 genes.

- 2-Oxoglutarate + L-Aspartate <-> L-Glutamate + Oxaloacetate in the cytosol. L-Aspartate:2-oxoglutarate aminotransferase (EC 2.6.1.1, 2.6.1.57, 2.6.1.27), encoded by CP036170_1_2273 or CP036170_1_3108 or CP036170_1_359 or CP036170_1_887. KEGG R00355; MetaNetX MNXR96079.
- 2-Oxoglutarate + L-Tryptophan <-> L-Glutamate + Indolepyruvate in the cytosol. L-Tryptophan:2-oxoglutarate aminotransferase (EC 2.6.1.1, 2.6.1.57, 2.6.1.27), encoded by CP036170_1_2273 or CP036170_1_3108 or CP036170_1_359 or CP036170_1_887. KEGG R00684; MetaNetX MNXR104947.
- 2-Oxoglutarate + L-Phenylalanine <-> L-Glutamate + Phenylpyruvate in the cytosol. L-Phenylalanine:2-oxoglutarate aminotransferase (EC 2.6.1.1, 2.6.1.57, 2.6.1.27), encoded by CP036170_1_2273 or CP036170_1_3108 or CP036170_1_359 or CP036170_1_887. MetaNetX MNXR102631.
- 2-Oxoglutarate + L-Tyrosine <-> L-Glutamate + p-hydroxyphenylpyruvate in the cytosol. L-Tyrosine:2-oxoglutarate aminotransferase (EC 2.6.1.1, 2.6.1.57, 2.6.1.27), encoded by CP036170_1_2273 or CP036170_1_3108 or CP036170_1_359 or CP036170_1_887. KEGG R00734; MetaNetX MNXR105000.
- 2-Oxoglutarate + L-Cysteine <-> L-Glutamate + Mercaptopyruvate in the cytosol. L-Cysteine:2-oxoglutarate aminotransferase (EC 2.6.1.1, 2.6.1.57, 2.6.1.27), encoded by CP036170_1_2273 or CP036170_1_3108 or CP036170_1_359 or CP036170_1_887. KEGG R00895, R00896; MetaNetX MNXR96990.
- 2-Oxoglutarate + L-Cysteate <-> L-Glutamate + 3-Sulfopyruvate in the cytosol. L-Cysteate:2-oxoglutarate aminotransferase (EC 2.6.1.1, 2.6.1.57, 2.6.1.27), encoded by CP036170_1_2273 or CP036170_1_3108 or CP036170_1_359 or CP036170_1_887. KEGG R02433; MetaNetX MNXR95161.
- 2-Oxoglutarate + 3-Sulfinoalanine <-> L-Glutamate + 3-Sulfinopyruvate in the cytosol. 3-Sulfino-L-alanine:2-oxoglutarate aminotransferase (EC 2.6.1.1, 2.6.1.57, 2.6.1.27), encoded by CP036170_1_2273 or CP036170_1_3108 or CP036170_1_359 or CP036170_1_887. KEGG R02619; MetaNetX MNXR107620.
- 2-Oxoglutarate + 5-Hydroxy-L-tryptophan <-> L-Glutamate + 5-Hydroxyindolepyruvate in the cytosol. 5-Hydroxy-L-tryptophan:2-oxoglutarate aminotransferase (EC 2.6.1.1, 2.6.1.57, 2.6.1.27), encoded by CP036170_1_2273 or CP036170_1_3108 or CP036170_1_359 or CP036170_1_887. MetaNetX MNXR107675.
- 2-Oxoglutarate + (2S,4R)-2-amino-4-hydroxypentanedioate <-> L-Glutamate + (2R)-2-hydroxy-4-oxopentanedioate in the cytosol. L-erythro-4-Hydroxyglutamate:2-oxoglutarate aminotransferase (EC 2.6.1.1, 2.6.1.57, 2.6.1.27), encoded by CP036170_1_2273 or CP036170_1_3108 or CP036170_1_359 or CP036170_1_887.

Subsystem: PWY-8017-2